Metabolic pathways - Salmonella enterica subsp. enterica serovar Typhimurium T000240 (part 9 of 10)
KEGG pathway sem01100
Organism: Salmonella enterica subsp. enterica serovar Typhimurium T000240 (Prokaryotes > Bacteria > Enterobacteria > Salmonella)
Derived from the reference map by orthology, which does not show that the pathway is active here.

Further reactions:
* 3-Dehydroshikimate <=> Shikimate. Shikimate + NAD+ <=> 3-Dehydroshikimate + NADH + H+ (R06847, EC 1.1.1.282). Catalysed by quinate/shikimate dehydrogenase: STMDT12_C13760.
* Pyridoxal phosphate <=> Pyridoxamine phosphate. Pyridoxamine phosphate + H2O + Oxygen <=> Pyridoxal phosphate + Ammonia + Hydrogen peroxide (R00277, EC 1.4.3.5). Catalysed by pyridoxamine 5'-phosphate oxidase: STMDT12_C14620.
* Pyridoxamine phosphate <=> Pyridoxamine. ATP + Pyridoxamine <=> ADP + Pyridoxamine phosphate (R02493, EC 2.7.1.35). Catalysed by pyridoxine kinase: STMDT12_C14640, pdxK.
* D-Glucono-1,5-lactone <=> D-Glucose. D-Glucose + Ubiquinone <=> D-Glucono-1,5-lactone + Ubiquinol (R06620, EC 1.1.5.2). Catalysed by quinoprotein glucose dehydrogenase: STMDT12_C01700.
* D-Gluconic acid <=> 6-Phospho-D-gluconate. ATP + D-Gluconic acid <=> ADP + 6-Phospho-D-gluconate (R01737, EC 2.7.1.12). Catalysed by gluconokinase: gntK (STMDT12_C35960), idnK (STMDT12_C46130).
* 2-Dehydro-3-deoxy-D-gluconate <=> (4S)-4,6-Dihydroxy-2,5-dioxohexanoate. 2-Dehydro-3-deoxy-D-gluconate + NAD+ <=> (4S)-4,6-Dihydroxy-2,5-dioxohexanoate + NADH + H+ (R01542, EC 1.1.1.127). Catalysed by 2-dehydro-3-deoxy-D-gluconate 5-dehydrogenase: STMDT12_C30670.
* O-Phospho-L-serine <=> L-Cysteine. O-Phospho-L-serine + Hydrogen sulfide <=> L-Cysteine + Orthophosphate (R07274, EC 2.5.1.47). Catalysed by cysteine synthase: STMDT12_C05220, STMDT12_C24480.
* Thiamine <=> Thiamin monophosphate. ATP + Thiamine <=> ADP + Thiamin monophosphate (R02134, EC 2.7.1.89). Catalysed by thiamine kinase: thiK (STMDT12_C12270).
* Thymine <=> Thymidine. Thymidine + Orthophosphate <=> Thymine + 2-Deoxy-D-ribose 1-phosphate (R01570, EC 2.4.2.2, 2.4.2.4). Catalysed by thymidine phosphorylase: deoA (STMDT12_C46930); purine/pyrimidine-nucleoside phosphorylase: STMDT12_C04530.
* Thymidine <=> dTMP. ATP + Thymidine <=> ADP + dTMP (R01567, EC 2.7.1.21). Catalysed by thymidine kinase: STMDT12_C17720.
* dTTP <=> dTMP. dTTP + H2O <=> dTMP + Diphosphate (R11323, EC 3.6.1.9, 3.6.1.-). Catalysed by nucleoside triphosphate diphosphatase: mazG; nucleoside triphosphate pyrophosphatase: STMDT12_C34300.
* dTMP <=> Thymine. dTMP + H2O <=> Thymine + 2-Deoxy-D-ribose 1-phosphate (R12956, EC 3.2.2.10). Catalysed by pyrimidine/purine-5'-nucleotide nucleosidase: STMDT12_C30210.
* Thymidine <=> dTMP. dTMP + H2O <=> Thymidine + Orthophosphate (R01569, EC 3.1.3.5, 3.1.3.89, 3.1.3.-). Catalysed by 5'-nucleotidase: STMDT12_C07370; 5'/3'-nucleotidase: surE; 5'-deoxynucleotidase: STMDT12_C23530; pyrimidine 5'-nucleotidase: STMDT12_C46840; 5'-nucleotidase / UDP-sugar diphosphatase: ushA.
* 7,8-Diaminononanoate <=> 8-Amino-7-(carboxyamino)nonanoate. 7,8-Diaminononanoate + CO2 <=> 8-Amino-7-(carboxyamino)nonanoate (R12933, EC 6.3.3.3). Catalysed by dethiobiotin synthetase: bioD, STMDT12_C15030.
* 3-Hydroxypimeloyl-CoA <=> 3-Oxopimeloyl-CoA. 3-Hydroxypimeloyl-CoA + NAD+ <=> 3-Oxopimeloyl-CoA + NADH + H+ (R05305, EC 1.1.1.35). Catalysed by 3-hydroxyacyl-CoA dehydrogenase / enoyl-CoA hydratase / 3-hydroxybutyryl-CoA epimerase: fadJ; 3-hydroxyacyl-CoA dehydrogenase / enoyl-CoA hydratase / 3-hydroxybutyryl-CoA epimerase / enoyl-CoA isomerase: fadB.
* 3-Oxopimeloyl-CoA <=> Glutaryl-CoA. 3-Oxopimeloyl-CoA + CoA <=> Glutaryl-CoA + Acetyl-CoA (R05586, EC 2.3.1.16). Catalysed by acetyl-CoA acyltransferase: fadI, fadA.
* Biotin <=> Biotinyl-5'-AMP. ATP + Biotin <=> Diphosphate + Biotinyl-5'-AMP (R01074, EC 6.3.4.15). Catalysed by BirA family transcriptional regulator, biotin operon repressor / biotin---[acetyl-CoA-carboxylase] ligase: STMDT12_C42800.
* Biotinyl-5'-AMP <=> Holo-[carboxylase]. Biotinyl-5'-AMP + Apo-[carboxylase] <=> AMP + Holo-[carboxylase] (R05145, EC 6.3.4.15). Catalysed by BirA family transcriptional regulator, biotin operon repressor / biotin---[acetyl-CoA-carboxylase] ligase: STMDT12_C42800.
* Allantoate <=> (S)-Ureidoglycine. Allantoate + H2O <=> (S)-Ureidoglycine + Ammonia + CO2 (R02423, EC 3.5.3.9). Catalysed by allantoate deiminase: STMDT12_C05910.
* (S)-Ureidoglycine <=> (S)-Ureidoglycolate. (S)-Ureidoglycine + H2O <=> (S)-Ureidoglycolate + Ammonia (R05554, EC 3.5.3.26). Catalysed by (S)-ureidoglycine aminohydrolase: STMDT12_C05900.
* (S)-Ureidoglycolate <=> Urea. (S)-Ureidoglycolate <=> Glyoxylate + Urea (R00776, EC 4.3.2.3). Catalysed by ureidoglycolate lyase: STMDT12_C05800.
* HCO3- <=> CO2. HCO3- + H+ <=> CO2 + H2O (R10092, EC 4.2.1.1). Catalysed by carbonic anhydrase: STMDT12_C01720, STMDT12_L00710.
* (S)-Ureidoglycolate <=> Oxalureate. (S)-Ureidoglycolate + NAD+ <=> Oxalureate + NADH + H+ (R02935, EC 1.1.1.350). Catalysed by ureidoglycolate dehydrogenase (NAD+): STMDT12_C05920.
* (S)-Ureidoglycolate <=> Oxalureate. (S)-Ureidoglycolate + NADP+ <=> Oxalureate + NADPH + H+ (R02936, EC 1.1.1.154). Catalysed by ureidoglycolate dehydrogenase (NAD+): STMDT12_C05920.
* Starch <=> Dextrin. Starch <=> Dextrin + Maltose (R02112, EC 3.2.1.1). Catalysed by alpha-amylase: STMDT12_C19840, malS (STMDT12_C37210).
* Maltodextrin <=> Maltose. Maltodextrin + H2O <=> Maltose (R11262, EC 3.2.1.1). Catalysed by alpha-amylase: STMDT12_C19840, malS.
* Maltose <=> D-Glucose. Maltose + H2O <=> 2 D-Glucose (R00028, EC 3.2.1.20). Catalysed by alpha-glucosidase: STMDT12_C04650.
* Maltose <=> D-Glucose. Amylose + n D-Glucose <=> n Maltose (R05196, EC 2.4.1.25). Catalysed by 4-alpha-glucanotransferase: malQ.
* Tetrahydrobiopterin <=> 7,8-Dihydrobiopterin. Tetrahydrobiopterin + NADP+ <=> 7,8-Dihydrobiopterin + NADPH + H+ (R11765, EC 1.5.1.3). Catalysed by dihydrofolate reductase: folA.
* O-Acetyl-L-serine <=> S-Sulfo-L-cysteine. O-Acetyl-L-serine + Thiosulfate <=> S-Sulfo-L-cysteine + Acetate (R03132, EC 2.5.1.144). Catalysed by S-sulfo-L-cysteine synthase (O-acetyl-L-serine-dependent): cysM (STMDT12_C24590).
* Naringenin <=> Naringenin 7-O-beta-D-glucoside. Naringenin 7-O-beta-D-glucoside + H2O <=> Naringenin + beta-D-Glucose (R13081, EC 3.2.1.21). Catalysed by beta-glucosidase: STMDT12_C21880.
* N-Acetylneuraminate <=> N-Acetyl-D-mannosamine. N-Acetylneuraminate <=> N-Acetyl-D-mannosamine + Pyruvate (R01811, EC 4.1.3.3). Catalysed by N-acetylneuraminate lyase: STMDT12_C33970.
* (S)-4-Hydroxymandelonitrile <=> Dhurrin. Dhurrin + H2O <=> (S)-4-Hydroxymandelonitrile + beta-D-Glucose (R10035, EC 3.2.1.21). Catalysed by beta-glucosidase: STMDT12_C21880.
* N-Acylsphingosine <=> Glucosylceramide. Glucosylceramide + H2O <=> D-Glucose + N-Acylsphingosine (R01498, EC 3.2.1.45). Catalysed by glucosylceramidase: STMDT12_C45550.
* Galactosylceramide <=> Sulfatide. Sulfatide + H2O <=> Galactosylceramide + Sulfate (R04856, EC 3.1.6.1). Catalysed by arylsulfatase: STMDT12_C00360, STMDT12_C31750.
* Reduced FMN <=> Prenylated FMNH2. Dimethylallyl phosphate + Reduced FMN <=> Prenylated FMNH2 + Orthophosphate (R11225, EC 2.5.1.129). Catalysed by flavin prenyltransferase: STMDT12_C23780, STMDT12_C29700.
* L-Ribulose 5-phosphate <=> L-Ribulose. ATP + L-Ribulose <=> ADP + L-Ribulose 5-phosphate (R02439, EC 2.7.1.16). Catalysed by L-ribulokinase: STMDT12_C01030.
* S-(Hydroxymethyl)glutathione <=> S-Formylglutathione. S-(Hydroxymethyl)glutathione + NAD+ <=> S-Formylglutathione + NADH + H+ (R06983, EC 1.1.1.284). Catalysed by S-(hydroxymethyl)glutathione dehydrogenase / alcohol dehydrogenase: STMDT12_C16460.
* S-Formylglutathione <=> Formate. S-Formylglutathione + H2O <=> Formate + Glutathione (R00527, EC 3.1.2.12). Catalysed by S-formylglutathione hydrolase: STMDT12_C22150.
* Trimethylamine <=> Trimethylamine N-oxide. Trimethylamine + 2 Ferricytochrome c + H2O <=> Trimethylamine N-oxide + 2 Ferrocytochrome c + 2 H+ (R02560, EC 1.7.2.3). Catalysed by trimethylamine-N-oxide reductase (cytochrome c): STMDT12_C39820.
* Molybdoenzyme molybdenum cofactor <=> Guanylyl molybdenum cofactor. Molybdoenzyme molybdenum cofactor + GTP <=> Guanylyl molybdenum cofactor + Diphosphate (R11581, EC 2.7.7.77). Catalysed by molybdenum cofactor guanylyltransferase: mobA (STMDT12_C41390).
* 5-Oxoproline <=> L-Glutamate. ATP + 5-Oxoproline + 2 H2O <=> ADP + Orthophosphate + L-Glutamate (R00251, EC 3.5.2.9). Catalysed by 5-oxoprolinase (ATP-hydrolysing) subunit A: STMDT12_C07700; 5-oxoprolinase (ATP-hydrolysing) subunit B: STMDT12_C07680; 5-oxoprolinase (ATP-hydrolysing) subunit C: STMDT12_C07690.
* Propanoate <=> Propanoyl-CoA. ATP + Propanoate + CoA <=> AMP + Diphosphate + Propanoyl-CoA (R00925, EC 6.2.1.1, 6.2.1.17). Catalysed by acetyl-CoA synthetase: STMDT12_C44110; propionyl-CoA synthetase: prpE (STMDT12_C04330).
* Propanoate <=> Propanoyl phosphate. ATP + Propanoate <=> ADP + Propanoyl phosphate (R01353, EC 2.7.2.1, 2.7.2.15). Catalysed by acetate kinase: STMDT12_C23580; propionate kinase: STMDT12_C33000; propionate kinase: STMDT12_C20790.
* D-Tagatose 6-phosphate <=> D-Tagatose 1,6-bisphosphate. D-Tagatose 6-phosphate + ATP <=> D-Tagatose 1,6-bisphosphate + ADP (R03236, EC 2.7.1.11). Catalysed by 6-phosphofructokinase 1: STMDT12_C42090; 6-phosphofructokinase 2: STMDT12_C13430.
* D-Tagatose 1,6-bisphosphate <=> D-Glyceraldehyde 3-phosphate. D-Tagatose 1,6-bisphosphate <=> Glycerone phosphate + D-Glyceraldehyde 3-phosphate (R01069, EC 4.1.2.40). Catalysed by tagatose 1,6-diphosphate aldolase GatY/KbaY: gatY (STMDT12_C33100).
* D-Tagatose 6-phosphate <=> D-Tagatose 1,6-bisphosphate. CTP + D-Tagatose 6-phosphate <=> CDP + D-Tagatose 1,6-bisphosphate (R03237, EC 2.7.1.11). Catalysed by 6-phosphofructokinase 1: STMDT12_C42090; 6-phosphofructokinase 2: STMDT12_C13430.
* D-Tagatose 6-phosphate <=> D-Tagatose 1,6-bisphosphate. UTP + D-Tagatose 6-phosphate <=> UDP + D-Tagatose 1,6-bisphosphate (R03238, EC 2.7.1.11). Catalysed by 6-phosphofructokinase 1: STMDT12_C42090; 6-phosphofructokinase 2: STMDT12_C13430.
* D-Tagatose 6-phosphate <=> D-Tagatose 1,6-bisphosphate. ITP + D-Tagatose 6-phosphate <=> IDP + D-Tagatose 1,6-bisphosphate (R03239, EC 2.7.1.11). Catalysed by 6-phosphofructokinase 1: STMDT12_C42090; 6-phosphofructokinase 2: STMDT12_C13430.
* myo-Inositol 4-phosphate <=> myo-Inositol. myo-Inositol 4-phosphate + H2O <=> myo-Inositol + Orthophosphate (R01186, EC 3.1.3.25). Catalysed by myo-inositol-1(or 4)-monophosphatase: STMDT12_C25660.
* Glycerone <=> Glycerol. Glycerol + NAD+ <=> Glycerone + NADH + H+ (R01034, EC 1.1.1.6). Catalysed by glycerol dehydrogenase: gldA (STMDT12_C35840), gldA2 (STMDT12_C42570).
* 4-Aminobutyraldehyde <=> 4-Aminobutanoate. 4-Aminobutyraldehyde + NAD+ + H2O <=> 4-Aminobutanoate + NADH + H+ (R02549, EC 1.2.1.19). Catalysed by aminobutyraldehyde dehydrogenase: STMDT12_C16170.
* Putrescine <=> N-Acetylputrescine. Acetyl-CoA + Putrescine <=> CoA + N-Acetylputrescine (R01154, EC 2.3.1.57). Catalysed by diamine N-acetyltransferase: STMDT12_C15160.
* Putrescine <=> 4-Aminobutyraldehyde. Putrescine + 2-Oxoglutarate <=> 4-Aminobutyraldehyde + L-Glutamate (R01155, EC 2.6.1.82). Catalysed by putrescine aminotransferase: STMDT12_C32760.
* 3,4-Dihydroxymandelaldehyde <=> 3,4-Dihydroxyphenylethyleneglycol. 3,4-Dihydroxyphenylethyleneglycol + NAD+ <=> 3,4-Dihydroxymandelaldehyde + NADH + H+ (R04880, EC 1.1.1.1). Catalysed by S-(hydroxymethyl)glutathione dehydrogenase / alcohol dehydrogenase: STMDT12_C16460; acetaldehyde dehydrogenase / alcohol dehydrogenase: STMDT12_C17710; alcohol dehydrogenase, propanol-preferring: STMDT12_C15860; alcohol dehydrogenase: STMDT12_C41900.
* Creatinine <=> N-Methylhydantoin. Creatinine + H2O <=> N-Methylhydantoin + Ammonia (R02922, EC 3.5.4.21). Catalysed by cytosine/creatinine deaminase: STMDT12_C33920.
* L-Glutamate 5-semialdehyde <=> L-Glutamate. L-Glutamate 5-semialdehyde + NAD+ + H2O <=> L-Glutamate + NADH + H+ (R00245, EC 1.2.1.88). Catalysed by RHH-type transcriptional regulator, proline utilization regulon repressor / proline dehydrogenase / delta 1-pyrroline-5-carboxylate dehydrogenase: putA.
* 3'-Phosphoadenylyl sulfate <=> Adenylyl sulfate. 3'-Phosphoadenylyl sulfate + H2O <=> Adenylyl sulfate + Orthophosphate (R00508, EC 3.1.3.7). Catalysed by 3'(2'), 5'-bisphosphate nucleotidase: STMDT12_C45320.
* D-Tagatose <=> D-Tagatose 6-phosphate. ATP + D-Tagatose <=> ADP + D-Tagatose 6-phosphate (R02927, EC 2.7.1.101). Catalysed by tagatose kinase: STMDT12_C33080.
* Galactitol <=> Galactitol 1-phosphate. Galactitol + Protein N(pi)-phospho-L-histidine <=> Galactitol 1-phosphate + Protein histidine (R05570, EC 2.7.1.200). Catalysed by galactitol PTS system EIIA component: STMDT12_C16350, STMDT12_C33150, STMDT12_C38410; galactitol PTS system EIIB component: STMDT12_C16320, STMDT12_C33160, STMDT12_C38400; galactitol PTS system EIIC component: STMDT12_C16330, STMDT12_C33170, STMDT12_C38390.
* Galactitol 1-phosphate <=> D-Tagatose 6-phosphate. Galactitol 1-phosphate + NAD+ <=> D-Tagatose 6-phosphate + NADH + H+ (R05571, EC 1.1.1.251). Catalysed by galactitol-1-phosphate 5-dehydrogenase: STMDT12_C33180.
* D-Galactose <=> D-Tagatose (R13545, EC 5.3.1.4). Catalysed by L-arabinose isomerase: STMDT12_C01020.
* UDP-L-arabinose <=> UDP-L-arabinofuranose (R09009, EC 5.4.99.9). Catalysed by UDP-galactopyranose mutase: STMDT12_C07770.
* sn-Glycerol 3-phosphate <=> Glycerone phosphate. sn-Glycerol 3-phosphate + NAD+ <=> Glycerone phosphate + NADH + H+ (R00842, EC 1.1.1.94). Catalysed by glycerol-3-phosphate dehydrogenase (NAD(P)+): gpsA (STMDT12_C37570).
* sn-Glycerol 3-phosphate <=> Glycerone phosphate. sn-Glycerol 3-phosphate + NADP+ <=> Glycerone phosphate + NADPH + H+ (R00844, EC 1.1.1.94). Catalysed by glycerol-3-phosphate dehydrogenase (NAD(P)+): gpsA.
* sn-Glycerol 3-phosphate <=> Glycerol. ATP + Glycerol <=> ADP + sn-Glycerol 3-phosphate (R00847, EC 2.7.1.30). Catalysed by glycerol kinase: glpK (STMDT12_C42330).
* sn-Glycerol 3-phosphate <=> Glycerone phosphate. sn-Glycerol 3-phosphate + FAD <=> Glycerone phosphate + FADH2 (R00848, EC 1.1.5.3). Catalysed by glycerol-3-phosphate dehydrogenase: glpA (STMDT12_C23050), glpD (STMDT12_C35810); glycerol-3-phosphate dehydrogenase subunit B: STMDT12_C23060; glycerol-3-phosphate dehydrogenase subunit C: glpC (STMDT12_C23070).
* sn-Glycerol 3-phosphate <=> 1-Acyl-sn-glycerol 3-phosphate. Acyl phosphate + sn-Glycerol 3-phosphate <=> 1-Acyl-sn-glycerol 3-phosphate + Orthophosphate (R12241, EC 2.3.1.275). Catalysed by acyl phosphate:glycerol-3-phosphate acyltransferase: STMDT12_C32650.
* 1-Organyl-2-lyso-sn-glycero-3-phosphocholine <=> 1-Radyl-2-acyl-sn-glycero-3-phosphocholine. 1-Radyl-2-acyl-sn-glycero-3-phosphocholine + H2O <=> 1-Organyl-2-lyso-sn-glycero-3-phosphocholine + Carboxylate (R07387, EC 3.1.1.4). Catalysed by phospholipase A1/A2: STMDT12_C41060.
* 1,2-Diacyl-sn-glycerol <=> Phosphatidate. ATP + 1,2-Diacyl-sn-glycerol <=> ADP + Phosphatidate (R02240, EC 2.7.1.107). Catalysed by diacylglycerol kinase (ATP): STMDT12_C43720.
* N-Acetyl-D-glucosamine 6-phosphate <=> D-Glucosamine 6-phosphate. N-Acetyl-D-glucosamine 6-phosphate + H2O <=> D-Glucosamine 6-phosphate + Acetate (R02059, EC 3.5.1.25). Catalysed by N-acetylglucosamine-6-phosphate deacetylase: nagA (STMDT12_C07390).
* N-Acetyl-D-glucosamine 6-phosphate <=> N-Acetyl-D-mannosamine 6-phosphate (R02087, EC 5.1.3.9). Catalysed by N-acylglucosamine-6-phosphate 2-epimerase: STMDT12_C11480, STMDT12_C33950.
* N-Acetyl-D-glucosamine 6-phosphate <=> N-Acetylmuramic acid 6-phosphate. (R)-Lactate + N-Acetyl-D-glucosamine 6-phosphate <=> N-Acetylmuramic acid 6-phosphate + H2O (R08555, EC 4.2.1.126). Catalysed by N-acetylmuramic acid 6-phosphate etherase: murQ (STMDT12_C25910).
* Ethylene glycol <=> Glycolaldehyde. Ethylene glycol + NAD+ <=> Glycolaldehyde + NADH + H+ (R01781, EC 1.1.1.77). Catalysed by lactaldehyde reductase: STMDT12_C30250.
* 5-Dehydro-4-deoxy-D-glucuronate <=> (4S)-4,6-Dihydroxy-2,5-dioxohexanoate (R04383, EC 5.3.1.17). Catalysed by 4-deoxy-L-threo-5-hexosulose-uronate ketol-isomerase: STMDT12_C30680.
* Ethanolamine <=> Acetaldehyde. Ethanolamine <=> Acetaldehyde + Ammonia (R00749, EC 4.3.1.7). Catalysed by ethanolamine ammonia-lyase large subunit: STMDT12_C24770; ethanolamine ammonia-lyase small subunit: STMDT12_C24760; ethanolamine utilization protein EutA: eutA (STMDT12_C24780).
* CDP-diacylglycerol <=> Phosphatidylglycerophosphate. CDP-diacylglycerol + sn-Glycerol 3-phosphate <=> CMP + Phosphatidylglycerophosphate (R01801, EC 2.7.8.5). Catalysed by CDP-diacylglycerol---glycerol-3-phosphate 3-phosphatidyltransferase: STMDT12_C19660.
* Phosphatidylglycerophosphate <=> Phosphatidylglycerol. Phosphatidylglycerophosphate + H2O <=> Phosphatidylglycerol + Orthophosphate (R02029, EC 3.1.3.27). Catalysed by phosphatidylglycerophosphatase A: STMDT12_C04840; phosphatidylglycerophosphatase B: STMDT12_C17320.
* Cardiolipin <=> Phosphatidylglycerol. 2 Phosphatidylglycerol <=> Cardiolipin + Glycerol (R07390, EC 2.7.8.-). Catalysed by cardiolipin synthase A/B: cls (STMDT12_C17620).
* D-Glucose 6-phosphate <=> D-Glucose. ATP + D-Glucose <=> ADP + D-Glucose 6-phosphate (R00299, EC 2.7.1.2). Catalysed by glucokinase: glk.
* D-Glucose 6-phosphate <=> D-Fructose 6-phosphate (R00771, EC 5.3.1.9). Catalysed by glucose-6-phosphate isomerase: pgi; glucose-6-phosphate isomerase, archaeal: STMDT12_C28090.
* D-Ornithine <=> Putrescine. D-Ornithine <=> Putrescine + CO2 (R12304, EC 4.1.1.116). Catalysed by D-ornithine/D-lysine decarboxylase: STMDT12_C23820.
* Glutathione <=> Cys-Gly. Glutathione + H2O <=> Cys-Gly + L-Glutamate (R00494, EC 3.4.19.13). Catalysed by gamma-glutamyltranspeptidase / glutathione hydrolase: ggt (STMDT12_C36060).
* Cys-Gly <=> Glycine + L-Cysteine. Cys-Gly + H2O <=> L-Cysteine + Glycine (R00899, EC 3.4.11.1, 3.4.11.2, 3.4.11.23, 3.4.13.-). Catalysed by leucyl aminopeptidase: STMDT12_C46050; aminopeptidase N: pepN (STMDT12_C10790); dipeptidase D: STMDT12_C03170; PepB aminopeptidase: STMDT12_C25560.
* Glutathione <=> (5-L-Glutamyl)-L-amino acid. Glutathione + L-Amino acid <=> Cys-Gly + (5-L-Glutamyl)-L-amino acid (R01262, EC 2.3.2.2). Catalysed by gamma-glutamyltranspeptidase / glutathione hydrolase: ggt.
* Glutathione <=> R-S-Glutathione. RX + Glutathione <=> Halide + R-S-Glutathione (R03522, EC 2.5.1.18). Catalysed by glutathione S-transferase: STMDT12_C09180, gst (STMDT12_C14650), STMDT12_C23700, STMDT12_C44020.
* R-S-Glutathione <=> R-S-Cysteinylglycine. R-S-Glutathione + H2O <=> R-S-Cysteinylglycine + L-Glutamate (R03916, EC 2.3.2.2). Catalysed by gamma-glutamyltranspeptidase / glutathione hydrolase: ggt.
* R-S-Cysteinylglycine <=> S-Substituted L-cysteine. R-S-Cysteinylglycine + H2O <=> S-Substituted L-cysteine + Glycine (R04951, EC 3.4.11.1, 3.4.11.2, 3.4.11.23, 3.4.13.-). Catalysed by leucyl aminopeptidase: STMDT12_C46050; aminopeptidase N: pepN; dipeptidase D: STMDT12_C03170; PepB aminopeptidase: STMDT12_C25560.
* Glutathione disulfide <=> Glutathione. 2 Glutathione + NADP+ <=> Glutathione disulfide + NADPH + H+ (R00115, EC 1.8.1.7). Catalysed by glutathione reductase (NADPH): STMDT12_C36510.
* Glutathione disulfide <=> Glutathione. Hydrogen peroxide + 2 Glutathione <=> Glutathione disulfide + 2 H2O (R00274, EC 1.11.1.9). Catalysed by glutathione peroxidase: btuE (STMDT12_C13570).
* Tetrathionate <=> Thiosulfate. Tetrathionate + 2 e- <=> 2 Thiosulfate (R10150). Catalysed by tetrathionate reductase subunit A: STMDT12_C13990; tetrathionate reductase subunit B: STMDT12_C14010; tetrathionate reductase subunit C: STMDT12_C14000.
* L-Fucose <=> L-Fuculose (R03163, EC 5.3.1.25, 5.3.1.3). Catalysed by L-fucose/D-arabinose isomerase: fucI (STMDT12_C30280).
* L-Fuculose <=> L-Fuculose 1-phosphate. ATP + L-Fuculose <=> ADP + L-Fuculose 1-phosphate (R03241, EC 2.7.1.51). Catalysed by L-fuculokinase: STMDT12_C30290.
* L-Fuculose 1-phosphate <=> Glycerone phosphate. L-Fuculose 1-phosphate <=> Glycerone phosphate + (S)-Lactaldehyde (R02262, EC 4.1.2.17). Catalysed by L-fuculose-phosphate aldolase: STMDT12_C30260.
* Peptide <=> L-Proline. Peptide + H2O <=> L-Proline + Peptide (R00135, EC 3.4.11.5). Catalysed by proline iminopeptidase: STMDT12_C13960.
* Pyridoxal <=> Pyridoxal phosphate. Pyridoxal phosphate + H2O <=> Pyridoxal + Orthophosphate (R00173, EC 3.1.3.74). Catalysed by pyridoxal phosphatase: STMDT12_C08370; sugar-phosphatase / pyridoxal phosphatase: STMDT12_C41110.
* (R,R)-Tartaric acid <=> Oxaloacetate. (R,R)-Tartaric acid <=> Oxaloacetate + H2O (R00339, EC 4.2.1.32). Catalysed by L(+)-tartrate dehydratase alpha subunit: STMDT12_C34130; L(+)-tartrate dehydratase beta subunit: STMDT12_C34120.
* 4-Hydroxy-2-oxoglutarate <=> Glyoxylate. 4-Hydroxy-2-oxoglutarate <=> Pyruvate + Glyoxylate (R00470, EC 4.1.3.42). Catalysed by 2-dehydro-3-deoxyphosphogluconate aldolase / (4S)-4-hydroxy-2-oxoglutarate aldolase: STMDT12_C19090.
* L-Asparagine <=> L-Aspartate. ATP + L-Aspartate + Ammonia <=> AMP + Diphosphate + L-Asparagine (R00483, EC 6.3.1.1). Catalysed by aspartate--ammonia ligase: asnA (STMDT12_C40390).
* L-Asparagine <=> L-Aspartate. L-Asparagine + H2O <=> L-Aspartate + Ammonia (R00485, EC 3.5.1.1). Catalysed by L-asparaginase: ansA (STMDT12_C13110), ansB (STMDT12_C31590), STMDT12_C36520; L-asparaginase / beta-aspartyl-peptidase: STMDT12_C09020.
* L-Asparagine <=> L-Aspartate. ATP + L-Aspartate + L-Glutamine + H2O <=> AMP + Diphosphate + L-Asparagine + L-Glutamate (R00578, EC 6.3.5.4). Catalysed by asparagine synthase (glutamine-hydrolysing): asnB (STMDT12_C07360).
* ITP <=> IDP. ITP + H2O <=> IDP + Orthophosphate (R00719, EC 3.6.1.73). Catalysed by inosine/xanthosine triphosphatase: STMDT12_C47090.
* ITP <=> IMP. ITP + H2O <=> IMP + Diphosphate (R00720, EC 3.6.1.66). Catalysed by XTP/dITP diphosphohydrolase: STMDT12_C31560; nucleoside triphosphate diphosphatase: mazG.
* ITP <=> IDP. ATP + IDP <=> ADP + ITP (R00722, EC 2.7.4.6). Catalysed by nucleoside-diphosphate kinase: ndk.
* Ethanol <=> Acetaldehyde. Ethanol + NADP+ <=> Acetaldehyde + NADPH + H+ (R00746, EC 1.1.1.2). Catalysed by alcohol/geraniol dehydrogenase (NADP+): STMDT12_C46140.
* Ethanol <=> Acetaldehyde. Ethanol + NAD+ <=> Acetaldehyde + NADH + H+ (R00754, EC 1.1.1.1). Catalysed by S-(hydroxymethyl)glutathione dehydrogenase / alcohol dehydrogenase: STMDT12_C16460; alcohol dehydrogenase: STMDT12_C24800; acetaldehyde dehydrogenase / alcohol dehydrogenase: STMDT12_C17710; alcohol dehydrogenase, propanol-preferring: STMDT12_C15860; alcohol dehydrogenase: STMDT12_C41900.
* D-Ribose <=> D-Ribose 5-phosphate. ATP + D-Ribose <=> ADP + D-Ribose 5-phosphate (R01051, EC 2.7.1.15). Catalysed by ribokinase: STMDT12_C40470.
* ADP-ribose <=> D-Ribose 5-phosphate. ADP-ribose + H2O <=> AMP + D-Ribose 5-phosphate (R01054, EC 3.6.1.13, 3.6.1.-). Catalysed by ADP-ribose diphosphatase: nudF (STMDT12_C32410); ADP compounds hydrolase: nudE (STMDT12_C35490).
* Butanal <=> Butanoyl-CoA. Butanal + CoA + NAD+ <=> Butanoyl-CoA + NADH + H+ (R01172, EC 1.2.1.10). Catalysed by acetaldehyde dehydrogenase / alcohol dehydrogenase: STMDT12_C17710.
* 2-Oxosuccinamate <=> Oxaloacetate. 2-Oxosuccinamate + H2O <=> Oxaloacetate + Ammonia (R00348, EC 3.5.1.3). Catalysed by omega-amidase: STMDT12_C03080.
* Acyl-[acyl-carrier protein] <=> trans-2,3-Dehydroacyl-[acyl-carrier protein]. Acyl-[acyl-carrier protein] + NADP+ <=> trans-2,3-Dehydroacyl-[acyl-carrier protein] + NADPH + H+ (R01404, EC 1.3.1.10). Catalysed by enoyl-[acyl-carrier protein] reductase I: fabI.
* 5-Methylcytosine <=> Thymine. 5-Methylcytosine + H2O <=> Thymine + Ammonia (R01411, EC 3.5.4.1). Catalysed by cytosine/creatinine deaminase: STMDT12_C33920.
* 2-Dehydro-3-deoxy-D-xylonate <=> Pyruvate. 2-Dehydro-3-deoxy-D-xylonate <=> Pyruvate + Glycolaldehyde (R01782, EC 4.1.2.28). Catalysed by 2-dehydro-3-deoxy-D-pentonate aldolase: STMDT12_C35870, STMDT12_C38810.
* D-Xylose <=> D-Xylulose (R01432, EC 5.3.1.5). Catalysed by xylose isomerase: STMDT12_C37180.
* Cob(I)alamin <=> Cobamide coenzyme. ATP + Cob(I)alamin <=> Triphosphate + Cobamide coenzyme (R01492, EC 2.5.1.154, 2.5.1.17). Catalysed by ethanolamine utilization cobalamin adenosyltransferase: STMDT12_C24860; cob(I)alamin adenosyltransferase: STMDT12_C17420.
* Deoxycytidine <=> dCMP. dCMP + H2O <=> Deoxycytidine + Orthophosphate (R01664, EC 3.1.3.5, 3.1.3.89, 3.1.3.-). Catalysed by 5'-nucleotidase: STMDT12_C07370; 5'/3'-nucleotidase: surE; 5'-deoxynucleotidase: STMDT12_C23530; pyrimidine 5'-nucleotidase: STMDT12_C46840; 5'-nucleotidase / UDP-sugar diphosphatase: ushA.
* Butanoic acid <=> Butanoyl-CoA. Butanoyl-CoA + Acetate <=> Butanoic acid + Acetyl-CoA (R01179, EC 2.8.3.8). Catalysed by acetate CoA-transferase: STMDT12_C13740.
* Pyridoxal <=> Pyridoxamine. Pyridoxamine + H2O + Oxygen <=> Pyridoxal + Ammonia + Hydrogen peroxide (R01710, EC 1.4.3.5). Catalysed by pyridoxamine 5'-phosphate oxidase: STMDT12_C14620.
* Pyridoxal <=> Pyridoxine. Pyridoxine + Oxygen <=> Pyridoxal + Hydrogen peroxide (R01711, EC 1.4.3.5). Catalysed by pyridoxamine 5'-phosphate oxidase: STMDT12_C14620.
* (R)-S-Lactoylglutathione <=> (R)-Lactate. (R)-S-Lactoylglutathione + H2O <=> Glutathione + (R)-Lactate (R01736, EC 3.1.2.6). Catalysed by hydroxyacylglutathione hydrolase: STMDT12_C02570, STMDT12_C10140.
* 2-Keto-D-gluconic acid <=> D-Gluconic acid. D-Gluconic acid + NADP+ <=> 2-Keto-D-gluconic acid + NADPH + H+ (R01739, EC 1.1.1.215). Catalysed by glyoxylate/hydroxypyruvate/2-ketogluconate reductase: STMDT12_C37030.
* O-Acetyl-L-homoserine <=> L-Homoserine. Acetyl-CoA + L-Homoserine <=> CoA + O-Acetyl-L-homoserine (R01776, EC 2.3.1.31). Catalysed by homoserine O-succinyltransferase/O-acetyltransferase: STMDT12_C43150.
* Quinate <=> 3-Dehydroquinate. Quinate + NAD+ <=> 3-Dehydroquinate + NADH + H+ (R01872, EC 1.1.1.282). Catalysed by quinate/shikimate dehydrogenase: STMDT12_C13760.
* Glutathionylspermidine <=> Spermidine + Glutathione. ATP + Glutathione + Spermidine <=> ADP + Orthophosphate + Glutathionylspermidine (R01917, EC 6.3.1.8). Catalysed by glutathionylspermidine amidase/synthetase: STMDT12_C31940.
* Glutathionylspermidine <=> Spermidine + Glutathione. Glutathionylspermidine + H2O <=> Glutathione + Spermidine (R01918, EC 3.5.1.78). Catalysed by glutathionylspermidine amidase/synthetase: STMDT12_C31940.
* O-Acetyl-L-homoserine <=> L-Homocysteine. O-Acetyl-L-homoserine + Thiosulfate + Thioredoxin + H+ <=> L-Homocysteine + Sulfite + Thioredoxin disulfide + Acetate (R02026). Catalysed by cystathionine gamma-synthase: STMDT12_C42480.
* Mannitol <=> D-Mannitol 1-phosphate. D-Mannitol 1-phosphate + H2O <=> Mannitol + Orthophosphate (R02167, EC 3.1.3.22). Catalysed by mannitol-1-/sugar-/sorbitol-6-phosphatase: STMDT12_C23550; mannitol-1-/sugar-/sorbitol-6-/2-deoxyglucose-6-phosphatase: STMDT12_C13390.
* D-Mannitol 1-phosphate <=> D-Fructose 6-phosphate. D-Mannitol 1-phosphate + NAD+ <=> D-Fructose 6-phosphate + NADH + H+ (R00758, EC 1.1.1.17). Catalysed by mannitol-1-phosphate 5-dehydrogenase: STMDT12_C37430.
* Propane-1,2-diol <=> (S)-Lactaldehyde. Propane-1,2-diol + NAD+ <=> (S)-Lactaldehyde + NADH + H+ (R02257, EC 1.1.1.77). Catalysed by lactaldehyde reductase: STMDT12_C30250.
* (S)-Lactaldehyde <=> Methylglyoxal. (S)-Lactaldehyde + NAD+ <=> Methylglyoxal + NADH + H+ (R10715, EC 1.1.1.6). Catalysed by glycerol dehydrogenase: gldA, gldA2.
* Arachidonate <=> Phosphatidylcholine. Phosphatidylcholine + H2O <=> 1-Acyl-sn-glycero-3-phosphocholine + Arachidonate (R01317, EC 3.1.1.4). Catalysed by phospholipase A1/A2: STMDT12_C41060.
* Nicotinamide-beta-riboside <=> Nicotinamide. Nicotinamide-beta-riboside + Orthophosphate <=> Nicotinamide + alpha-D-Ribose 1-phosphate (R02294, EC 2.4.2.1). Catalysed by purine-nucleoside phosphorylase: STMDT12_C24400; purine-nucleoside phosphorylase: deoD.
* Nicotinamide-beta-riboside <=> Nicotinamide D-ribonucleotide. Nicotinamide D-ribonucleotide + H2O <=> Nicotinamide-beta-riboside + Orthophosphate (R02323, EC 3.1.3.5). Catalysed by 5'-nucleotidase: STMDT12_C07370; 5'/3'-nucleotidase: surE; 5'-nucleotidase / UDP-sugar diphosphatase: ushA.
* Nicotinamide D-ribonucleotide <=> NAD+. NAD+ + H2O <=> AMP + Nicotinamide D-ribonucleotide (R00103, EC 3.6.1.22, 3.6.1.9). Catalysed by NAD+ diphosphatase: nudC; nucleoside triphosphate diphosphatase: mazG.
